Pyruvate metabolism in Streptococcus sobrinus
Subsystem of 1310.8 (emmamglass/PATHGENN), a genome-scale metabolic model of Streptococcus sobrinus. It holds 8 reactions and 17 genes.
The model file names no subsystems; reactions are grouped by the subsystem or pathway that their identifiers have in BiGG, VMH, KEGG or MetaCyc, so a group may be only a fragment of its pathway.
The model names genes by KEGG entries, such as erm:EYR00_07515. These are probably homologs, not this organism's own genes.

1. Glyoxalase Ii (rxn33079_c), EC 3.1.2.6
   (R)-S-Lactoylglutathione + H2O <=> GSH + D-Lactate + H+  (cytosol)
   Genes: erm:EYR00_07515 or ccb:Clocel_2069 or vte:BHY08_03500 or pmw:B2K_27045 or cio:CEQ15_14595 or ssob:DK181_03495

2. (R)-S-Lactoylglutathione methylglyoxal-lyase (isomerizing) (rxn38132_c), EC 4.4.1.5
   (R)-S-Lactoylglutathione <=> 2-Oxopropanal + GSH  (cytosol)
   Genes: ssob:DK181_04720 or ssob:DK181_04985 or bme:BMEI0164 or mmed:Mame_04769 or ssob:DK181_08435

3. 'malic' enzyme (rxn37872_c), EC 1.1.1.38, 1.1.1.39
   L-Malate + NAD <=> NADH + CO2 + Pyruvate  (cytosol)
   Genes: cac:CA_C1589

4. Pyruvate Formate Lyase (rxn34258_c), EC 2.3.1.54
   CoA + Pyruvate <=> Acetyl-CoA + Formate  (cytosol)
   Genes: ssob:DK181_01885

5. NTP:pyruvate O2-phosphotransferase (rxn01667_c), EC 2.7.1.40
   NTP + Pyruvate <=> NDP + Phosphoenolpyruvate + H+  (cytosol)
   Genes: ssob:DK181_04080

6. Phosphoenolpyruvate Carboxylase (rxn32421_c), EC 4.1.1.31
   H2O + CO2 + Phosphoenolpyruvate <=> Phosphate + Oxaloacetate + H+  (cytosol)
   Genes: ssob:DK181_02915

7. (S)-Lactate:oxygen 2-oxidoreductase(decarboxylating) (rxn00229_c), EC 1.13.12.4
   O2 + L-Lactate => H2O + CO2 + Acetate  (cytosol)
   Genes: bagr:BA6348_23275

8. Acylphosphatase (rxn34196_c), EC 3.6.1.7
   H2O + Acetylphosphate => Phosphate + Acetate + H+  (cytosol)
   Genes: ssob:DK181_07750

Genes: erm:EYR00_07515, ccb:Clocel_2069, vte:BHY08_03500, pmw:B2K_27045, cio:CEQ15_14595, ssob:DK181_03495, ssob:DK181_04720, ssob:DK181_04985, bme:BMEI0164, mmed:Mame_04769, ssob:DK181_08435, cac:CA_C1589, ssob:DK181_01885, ssob:DK181_04080, ssob:DK181_02915, bagr:BA6348_23275, ssob:DK181_07750